De Novo Triacylglycerol Biosynthesis TG(18:1(9Z)/20:1(11Z)/20:3(5Z,8Z,11Z)) (SMP0075246, PW076262)

Organism: Bos taurus
Category: Metabolic

Description
A triglyceride (TG, triacylglycerol, TAG, or triacylglyceride) is an ester derived from glycerol and three fatty acids. Triglycerides are the main constituents of body fat in humans and other animals, as well as vegetable fat. They are also present in the blood to enable the bidirectional transference of adipose fat and blood glucose from the liver, and are a major component of human skin oils (Wikipedia). De novo biosynthesis of triglycerides is also known as the phosphatidic acid pathway, and it is mainly associated with the liver and adipose tissue. All membrane-localized enzymes are coloured dark green in the image. First, dihydroxyacetone phosphate (or glycerone phosphate) from glycolysis is used by the cytosolic enzyme glycerol-3-phosphate dehydrogenase [NAD(+)] to synthesize sn-glycerol 3-phosphate. Second, the mitochondrial outer membrane enzyme glycerol-3-phosphate acyltransferase esterifies an acyl-group to the sn-1 position of sn-glycerol 3-phosphate to form 1-acyl-sn-glycerol 3-phosphate (lysophosphatidic acid or LPA). The next three steps are localized to the endoplasmic reticulum membrane. The enzyme 1-acyl-sn-glycerol-3-phosphate acyltransferase converts LPA into phosphatidic acid (1,2-diacyl-sn-glycerol 3-phosphate) by esterifying an acyl-group to the sn-2 position of the glycerol backbone. Next, magnesium-dependent phosphatidate phosphatase catalyzes the conversion of phosphatidic acid into diacylglycerol. Last, the enzyme diacylglycerol O-acyltransferase synthesizes triacylglycerol from diacylglycerol and a fatty acyl-CoA.

Proteins
Glycerol-3-phosphate dehydrogenase [NAD(+)], cytoplasmic (GPD1, Q5EA88); Dihydroxyacetone phosphate acyltransferase (GNPAT, A4IF87); Lipin 1 (LPIN1, E1BPE8); Diacylglycerol O-acyltransferase 1 (DGAT1, Q8MK44); 1-acyl-sn-glycerol-3-phosphate acyltransferase alpha (AGPAT1, Q95JH2)

Metabolites
Coenzyme A; DG(18:1(9Z)/20:1(11Z)/0:0); Dihydroxyacetone phosphate; Glycerol 3-phosphate; Gondoyl-CoA; Hydrogen Ion; LPA(18:1(9Z)/0:0); Meadoyl-CoA; NAD; NADH; Oleoyl-CoA; PA(18:1(9Z)/20:1(11Z)); Phosphate; TG(18:1(9Z)/20:1(11Z)/20:3(5Z,8Z,11Z)); Water

Reactions
1. NADH + Dihydroxyacetone phosphate + Hydrogen Ion => NAD + Glycerol 3-phosphate; enzyme: Glycerol-3-phosphate dehydrogenase [NAD(+)], cytoplasmic (GPD1)
2. Oleoyl-CoA + Glycerol 3-phosphate => Coenzyme A + LPA(18:1(9Z)/0:0); enzyme: Dihydroxyacetone phosphate acyltransferase (GNPAT)
3. Transport: LPA(18:1(9Z)/0:0) [Mitochondrial Outer Membrane] => LPA(18:1(9Z)/0:0) [Endoplasmic Reticulum Membrane]
4. LPA(18:1(9Z)/0:0) + Gondoyl-CoA => Coenzyme A + PA(18:1(9Z)/20:1(11Z)); enzyme: 1-acyl-sn-glycerol-3-phosphate acyltransferase alpha (AGPAT1)
5. Water + PA(18:1(9Z)/20:1(11Z)) => DG(18:1(9Z)/20:1(11Z)/0:0) + Phosphate; enzyme: Lipin 1 (LPIN1)
6. DG(18:1(9Z)/20:1(11Z)/0:0) + Meadoyl-CoA => Coenzyme A + TG(18:1(9Z)/20:1(11Z)/20:3(5Z,8Z,11Z)); enzyme: Diacylglycerol O-acyltransferase 1 (DGAT1)

Linked pathways
Glycolysis via Dihydroxyacetone phosphate